Cardiolipin Biosynthesis CL(14:0/18:0/22:5(7Z,10Z,13Z,16Z,19Z)/22:5(4Z,7Z,10Z,13Z,16Z)) (SMP0275164)

Organism: Mus musculus
Category: Metabolite Pathway / Metabolic

Summary:
Cardiolipin (CL) is an important component of the inner mitochondrial membrane where it constitutes about 20% of the total lipid composition. It is essential for the optimal function of numerous enzymes that are involved in mitochondrial energy metabolism (Wikipedia). Cardiolipin biosynthesis occurs mainly in the mitochondria, but there also exists an alternative synthesis route for CDP-diacylglycerol that takes place in the endoplasmic reticulum. This second route may supplement this pathway. All membrane-localized enzymes are coloured dark green in the image. First, dihydroxyacetone phosphate (or glycerone phosphate) from glycolysis is used by the cytosolic enzyme glycerol-3-phosphate dehydrogenase [NAD(+)] to synthesize sn-glycerol 3-phosphate. Second, the mitochondrial outer membrane enzyme glycerol-3-phosphate acyltransferase esterifies an acyl-group to the sn-1 position of sn-glycerol 3-phosphate to form 1-acyl-sn-glycerol 3-phosphate (lysophosphatidic acid or LPA). Third, the enzyme 1-acyl-sn-glycerol-3-phosphate acyltransferase converts LPA into phosphatidic acid (PA or 1,2-diacyl-sn-glycerol 3-phosphate) by esterifying an acyl-group to the sn-2 position of the glycerol backbone. PA is then transferred to the inner mitochondrial membrane to continue cardiolipin synthesis. Fourth, magnesium-dependent phosphatidate cytidylyltransferase catalyzes the conversion of PA into CDP-diacylglycerol. Fifth, CDP-diacylglycerol--glycerol-3-phosphate 3-phosphatidyltransferase synthesizes phosphatidylglycerophosphate (PGP). Sixth, phosphatidylglycerophosphatase and protein-tyrosine phosphatase dephosphorylates PGP to form phosphatidylglycerol (PG). Last, cardiolipin synthase catalyzes the synthesis of cardiolipin by transferring a phosphatidyl group from a second CDP-diacylglycerol to PG. It requires a divalent metal cation cofactor.

Reactions among these elements:
1. Dihydroxyacetone phosphate + NADH => Glycerol 3-phosphate + NAD; catalyst: Glycerol-3-phosphate dehydrogenase [NAD(+)], cytoplasmic (Gpd1)
2. CDP-DG(14:0/18:0) + Glycerol 3-phosphate => PGP(14:0/18:0) + Cytidine monophosphate; catalyst: CDP-diacylglycerol--glycerol-3-phosphate 3-phosphatidyltransferase, mitochondrial
3. Tetradecanoyl-CoA  + Glycerol 3-phosphate => Coenzyme A + LysoPA(14:0/0:0); catalyst: Glycerol-3-phosphate acyltransferase (Gpam), glycerol-3-phosphate acyltransferase
4. LysoPA(14:0/0:0) + Stearoyl-CoA => Coenzyme A + PA(14:0/18:0); catalyst: 1-Acyl-sn-glycerol-3-phosphate acyltransferase epsilon

Proteins:
Glycerol-3-phosphate dehydrogenase [NAD(+)], cytoplasmic (Gpd1, P13707); Glycerol-3-phosphate dehydrogenase [NAD(+)], cytoplasmic (Gpd1, Q5DTS5); 1-Acyl-sn-glycerol-3-phosphate acyltransferase epsilon (Agpat5, Q9D1E8); 1-acyl-sn-glycerol-3-phosphate acyltransferase epsilon (Agpat5, Q8CGN6); Phosphatidate cytidylyltransferase 2 (Cds2, Q99L43); Phosphatidate cytidylyltransferase 2 (Cds2, Q6NSU1); CDP-diacylglycerol--glycerol-3-phosphate 3-phosphatidyltransferase, mitochondrial (Pgs1, Q8BHF7); CDP-diacylglycerol--glycerol-3-phosphate 3-phosphatidyltransferase, mitochondrial (Pgs1, Q8R4R7); Phosphatidylglycerophosphatase and protein-tyrosine phosphatase 1 (Ptpmt1, Q66GT5); Phosphatidylglycerophosphatase and protein-tyrosine phosphatase 1 (Ptpmt1, Q9D622); Glycerol-3-phosphate acyltransferase; Cardiolipin synthase

Genes in the diagram:
Gpam, Crls1

Metabolites:
CDP-DG(14:0/18:0); CDP-DG(22:5(7Z,10Z,13Z,16Z,19Z)/22:5(4Z,7Z,10Z,13Z,16Z)); Coenzyme A; Cytidine monophosphate; Cytidine triphosphate; Dihydroxyacetone phosphate; Glycerol 3-phosphate; Hydrogen Ion; LysoPA(14:0/0:0); NAD; NADH; PA(14:0/18:0); PG(16:0/16:0); PGP(14:0/18:0); Phosphate; Pyrophosphate; Stearoyl-CoA; Tetradecanoyl-CoA ; Water

References:
PMID 3027100, PMID 3755721, PMID 3015943, PMID 1721057, PMID 16682971, PMID 16141072